Path2Models BMID000000141308: Purine metabolism
Organism: Klebsiella pneumoniae (strain 342)
105 reactions and 155 genes.
The model assigns no subsystems; reactions are grouped by the KEGG pathway of their KEGG reaction, so a group may be only a fragment of its pathway. Arrows are two-way because the pipeline did not curate directions.

- pyruvate + ATP <=> H(+) + ADP + phosphoenolpyruvate in the intracellular. ATP:pyruvate 2-O-phosphotransferase (EC 2.7.1.40), encoded by KPK_1919 or KPK_2188 or KPK_1271 or KPK_2159 or MetaCyc_GI0B_1920_MONOMER or MetaCyc_GI0B_2189_MONOMER.
- H(+) + pyruvate + GTP <=> H(+) + GDP(2-) + phosphoenolpyruvate in the intracellular. GTP:pyruvate 2-O-phosphotransferase (EC 2.7.1.40), encoded by KPK_1919 or KPK_2188 or KPK_1271.
- thioredoxin + GDP(2-) <=> thioredoxin disulfide + H2O + dGDP in the intracellular. 2'-Deoxyguanosine 5'-diphosphate:oxidized-thioredoxin 2'-oxidoreductase (EC 1.17.4.1), encoded by KPK_1120 or KPK_1121 or KPK_1508 or KPK_1509.
- dGDP + ADP <=> ATP + dGMP(2-) in the intracellular. ATP:dGMP phosphotransferase (EC 2.7.4.12, 2.7.4.8), encoded by KPK_0100.
- H2O + dGMP(2-) <=> 2'-deoxyguanosine + phosphate in the intracellular. 2'-Deoxyguanosine 5'-monophosphate phosphohydrolase (EC 3.1.3.2, 3.1.3.31, 3.1.3.5, 3.1.3.6, 3.6.1.11), encoded by KPK_1017 or KPK_1466 or KPK_4219 or KPK_4783.
- guanine + 2-deoxy-alpha-D-ribose 1-phosphate(2-) <=> 2'-deoxyguanosine + phosphate in the intracellular. Deoxyguanosine:orthophosphate ribosyltransferase (EC 2.4.2.1, 2.4.2.4), encoded by KPK_4774.
- H2O + dGTP(3-) <=> H(+) + triphosphate(4-) + 2'-deoxyguanosine in the intracellular. dGTP triphosphohydrolase (EC 3.1.5.1), encoded by KPK_4558 or MetaCyc_GI0B_4559_MONOMER.
- H(+) + dGMP(2-) + ADP <=> ATP + 2'-deoxyguanosine in the intracellular. ATP:deoxyguanosine 5'-phosphotransferase (EC 2.7.1.113, 2.7.1.74), encoded by KPK_1017 or KPK_1466 or KPK_4219 or KPK_4783.
- H2O + dGTP(3-) <=> H(+) + diphosphate(3-) + dGMP(2-) in the intracellular. 2'-Deoxyguanosine 5'-triphosphate diphosphohydrolase (EC 3.5.4.25, 3.6.1.-, 3.6.1.19, 3.6.1.23, 3.6.1.55, 3.6.1.56), encoded by KPK_0721.
- H2O + L-glutamine zwitterion + 5-phosphoribosyl diphosphate <=> diphosphate(3-) + 5-phosphonato-D-ribosylaminium(1-) + L-glutamate in the intracellular. 5-phosphoribosylamine:diphosphate phospho-alpha-D-ribosyltransferase (glutamate-amidating) (EC 2.4.2.14), encoded by KPK_1442 or MetaCyc_GI0B_1443_MONOMER.
- H2O + 5'-xanthylate(2-) + ATP + L-glutamine zwitterion <=> 2 H(+) + diphosphate(3-) + GMP(3-) + AMP + L-glutamate in the intracellular. Xanthosine-5'-phosphate:L-glutamine amido-ligase (AMP-forming) (EC 6.3.4.1, 6.3.5.2), encoded by KPK_1284 or KPK_2540 or KPK_2577 or KPK_4458 or MetaCyc_GI0B_2540_MONOMER or MetaCyc_GI0B_2578_MONOMER or MetaCyc_GI0B_1285_MONOMER.
- H2O + ATP + L-glutamine zwitterion + N(2)-formyl-N(1)-(5-phospho-D-ribosyl)glycinamide(2-) <=> H(+) + 2-(Formamido)-N1-(5-prime-phosphoribosyl)acetamidine + ADP + L-glutamate + phosphate in the intracellular. 5'-Phosphoribosylformylglycinamide:L-glutamine amido-ligase (ADP-forming) (EC 6.3.5.3), encoded by KPK_1240 or MetaCyc_GI0B_1241_MONOMER.
- H(+) + ATP + 2-(Formamido)-N1-(5-prime-phosphoribosyl)acetamidine <=> H(+) + 5-amino-1-(5-phosphonato-D-ribosyl)imidazol-3-ium + ADP + phosphate in the intracellular. 2-(Formamido)-N1-(5-phosphoribosyl)acetamidine cyclo-ligase (ADP-forming) (EC 6.3.3.1), encoded by KPK_1310 or MetaCyc_GI0B_1311_MONOMER.
- 2 H(+) + 5-carboxylatoamino-1-(5-O-phosphonato-D-ribosyl)imidazole(3-) + ADP + phosphate <=> ATP + 5-amino-1-(5-phosphonato-D-ribosyl)imidazol-3-ium + bicarbonate in the intracellular. 5-amino-1-(5-phospho-D-ribosyl)imidazole:carbon-dioxide ligase (ADP-forming) (EC 6.3.4.18), encoded by KPK_4202 or MetaCyc_GI0B_4203_MONOMER.
- 2 H(+) + 5-amino-1-(5-phosphonato-D-ribosyl)imidazole-4-carboxylate <=> CO(2) + 5-amino-1-(5-phosphonato-D-ribosyl)imidazol-3-ium in the intracellular. 1-(5-phospho-D-ribosyl)-5-amino-4-imidazolecarboxylate carboxy-lyase (EC 4.1.1.21), encoded by MetaCyc_GI0B_4202_MONOMER or MetaCyc_GI0B_4203_MONOMER.
- 2 H(+) + H2O + allantoate <=> CO(2) + NH4(+) + (S)-2-ureidoglycine in the intracellular. allantoate amidinohydrolase (decarboxylating) (EC 3.5.3.9), encoded by KPK_2609.
- 2 H(+) + urea + H2O <=> CO(2) + 2 NH4(+) in the intracellular. Urea amidohydrolase (EC 3.5.1.5), encoded by KPK_0652 or KPK_0653 or KPK_0654 or MetaCyc_GI0B_652_MONOMER or MetaCyc_GI0B_653_MONOMER or MetaCyc_GI0B_654_MONOMER.
- H(+) + 5-hydroxy-2-oxo-4-ureido-2,5-dihydro-1H-imidazole-5-carboxylate <=> CO(2) + Allantoin in the intracellular. 2-oxo-4-hydroxy-4-carboxy-5-ureidoimidazoline decarboxylase (EC 4.1.1.-, 4.1.1.n1), encoded by KPK_2709 or MetaCyc_GI0B_2710_MONOMER.
- H2O + Allantoin <=> H(+) + allantoate in the intracellular. Allantoin amidohydrolase (EC 3.5.2.5), encoded by KPK_2572.
- Allantoin <=> Allantoin in the intracellular. (S)(+)-Allantoin racemase (EC 5.1.99.3), encoded by KPK_2571.
- 2 H(+) + carbamoyl phosphate(2-) + ADP <=> CO(2) + NH4(+) + ATP in the intracellular. ATP:carbamate phosphotransferase (EC 2.7.2.2), no gene assigned.
- H(+) + H2O + 2'-deoxyadenosine <=> NH4(+) + 2'-deoxyinosine in the intracellular. Deoxyadenosine aminohydrolase (EC 3.5.4.17, 3.5.4.4), encoded by KPK_2390 or MetaCyc_GI0B_2391_MONOMER.
- hypoxanthine + 2-deoxy-alpha-D-ribose 1-phosphate(2-) <=> phosphate + 2'-deoxyinosine in the intracellular. Deoxyinosine:orthophosphate ribosyltransferase (EC 2.4.2.1, 2.4.2.4), encoded by KPK_4774.
- H(+) + H2O + adenosine <=> NH4(+) + inosine in the intracellular. Adenosine aminohydrolase (EC 3.5.4.4), encoded by KPK_2390 or MetaCyc_GI0B_2391_MONOMER.
- H(+) + IMP(2-) + ADP <=> ATP + inosine in the intracellular. ATP:inosine 5'-phosphotransferase (EC 2.7.1.73), encoded by KPK_4222 or MetaCyc_GI0B_4223_MONOMER.
- inosine + phosphate <=> IMP(2-) + H2O in the intracellular. Inosine 5'-monophosphate phosphohydrolase (EC 3.1.3.1, 3.1.3.31, 3.1.3.5), encoded by KPK_1017 or KPK_1466 or KPK_4219 or KPK_4783.
- H(+) + IMP(2-) + L-aspartate(1-) + GTP <=> 2 H(+) + GDP(2-) + N(6)-(1,2-dicarboxylatoethyl)-AMP(4-) + phosphate in the intracellular. IMP:L-aspartate ligase (GDP-forming) (EC 6.3.4.4), encoded by KPK_5091 or MetaCyc_GI0B_5092_MONOMER.
- AMP + fumarate(2-) <=> N(6)-(1,2-dicarboxylatoethyl)-AMP(4-) in the intracellular. N6-(1,2-dicarboxyethyl)AMP AMP-lyase (fumarate-forming) (EC 4.3.2.2), encoded by KPK_1826 or KPK_3412 or MetaCyc_GI0B_1827_MONOMER or MetaCyc_GI0B_3413_MONOMER.
- H(+) + GMP(3-) + ATP <=> GDP(2-) + ADP in the intracellular. ATP:GMP phosphotransferase (EC 2.7.4.8), encoded by KPK_0100 or MetaCyc_GI0B_100_MONOMER.
- H(+) + guanosine 3',5'-bis(diphosphate) + H2O <=> diphosphate(3-) + GDP(2-) in the intracellular. guanosine-3',5'-bis(diphosphate) 3'-diphosphohydrolase (EC 3.1.7.2), encoded by KPK_0098 or MetaCyc_GI0B_98_MONOMER.
- A 3'-phosphopolynucleotide + phosphate <=> GDP(2-) + A 3'-phosphopolynucleotide in the intracellular. polyribonucleotide:phosphate guanylyltransferase (EC 2.7.7.8), encoded by KPK_0551.
- A 3'-phosphopolynucleotide + phosphate <=> A 3'-phosphopolynucleotide + ADP in the intracellular. polyribonucleotide:phosphate adenylyltransferase (EC 2.7.7.8), encoded by KPK_0551.
- ATP + A 3'-phosphopolynucleotide <=> diphosphate(3-) + A 3'-phosphopolynucleotide in the intracellular. ATP:polynucleotide adenylyltransferase (EC 2.7.7.19, 2.7.7.48, 2.7.7.6), encoded by KPK_0099 or KPK_0421 or KPK_5308 or KPK_5309.
- A 3'-phosphopolynucleotide + GTP <=> diphosphate(3-) + A 3'-phosphopolynucleotide in the intracellular. GTP:RNA guanylyltransferase (DNA-directed) (EC 2.7.7.48, 2.7.7.6), encoded by KPK_0099 or KPK_0421 or KPK_5308 or KPK_5309.
- ATP <=> diphosphate(3-) + 3',5'-cyclic AMP(1-) in the intracellular. ATP diphosphate-lyase (cyclizing; 3',5'-cyclic-AMP-forming) (EC 4.6.1.1), encoded by KPK_5373 or MetaCyc_GI0B_663_MONOMER or MetaCyc_GI0B_5374_MONOMER.
- H2O + 3',5'-cyclic AMP(1-) <=> H(+) + AMP in the intracellular. adenosine 3',5'-phosphate 5'-nucleotidohydrolase (EC 3.1.4.17, 3.1.4.53), encoded by MetaCyc_GI0B_676_MONOMER.
- diphosphate(3-) + DNA <=> dATP + DNA in the intracellular. Deoxyadenosine 5'-triphosphate:DNA deoxynucleotidyltransferase (DNA-directed) (EC 2.7.7.7), encoded by KPK_0002 or KPK_1930 or KPK_3459 or KPK_3901 or KPK_4159 or KPK_4228 or KPK_4504 or KPK_4536 or KPK_4785 or KPK_5004 or KPK_5510.
- thioredoxin + ATP <=> thioredoxin disulfide + H2O + dATP in the intracellular. 2'-Deoxyadenosine 5'-triphosphate:oxydized-thioredoxin 2'-oxidoreductase (EC 1.17.4.2), encoded by KPK_5019.
- ATP + dADP <=> dATP + ADP in the intracellular. ATP:dADP phosphotransferase (EC 2.7.4.6), encoded by KPK_1271 or KPK_1919 or KPK_2188 or MetaCyc_GI0B_1272_MONOMER.
- pyruvate + dATP <=> H(+) + dADP + phosphoenolpyruvate in the intracellular. dATP:pyruvate 2-O-phosphotransferase (EC 2.7.1.40), encoded by KPK_1919 or KPK_2188 or KPK_1271.
- thioredoxin + ADP <=> thioredoxin disulfide + H2O + dADP in the intracellular. 2'-Deoxyadenosine 5'-diphosphate:oxidized-thioredoxin 2'-oxidoreductase (EC 1.17.4.1), encoded by KPK_1120 or KPK_1121 or KPK_1508 or KPK_1509 or MetaCyc_GI0B_1121_MONOMER or MetaCyc_GI0B_1122_MONOMER or MetaCyc_GI0B_1509_MONOMER or MetaCyc_GI0B_1510_MONOMER.
- dADP + ADP <=> ATP + dAMP in the intracellular. ATP:dAMP phosphotransferase (EC 2.7.4.11, 2.7.4.3), encoded by KPK_4224.
- H2O + dAMP <=> 2'-deoxyadenosine + phosphate in the intracellular. 2'-Deoxyadenosine 5'-monophosphate phosphohydrolase (EC 3.1.3.5), encoded by KPK_1017 or KPK_1466 or KPK_4219 or KPK_4783.
- adenine + 2-deoxy-alpha-D-ribose 1-phosphate(2-) <=> 2'-deoxyadenosine + phosphate in the intracellular. Deoxyadenosine:orthophosphate ribosyltransferase (EC 2.4.2.1, 2.4.2.4), encoded by KPK_4774.
- H(+) + dAMP + ADP <=> ATP + 2'-deoxyadenosine in the intracellular. ATP:deoxyadenosine 5'-phosphotransferase (EC 2.7.1.74, 2.7.1.76), encoded by KPK_1017 or KPK_1466 or KPK_4219 or KPK_4783.
- thioredoxin + GTP <=> thioredoxin disulfide + H2O + dGTP(3-) in the intracellular. 2'-Deoxyguanosine 5'-triphosphate:oxydized-thioredoxin 2'-oxidoreductase (EC 1.17.4.2), encoded by KPK_5019.
- H(+) + ATP + dGDP <=> dGTP(3-) + ADP in the intracellular. ATP:dGDP phosphotransferase (EC 2.7.4.6), encoded by KPK_1271 or KPK_1919 or KPK_2188 or MetaCyc_GI0B_1272_MONOMER.
- diphosphate(3-) + DNA <=> dGTP(3-) + DNA in the intracellular. Deoxyguanosine 5'-triphosphate:DNA deoxynucleotidyltransferase (DNA-directed) (EC 2.7.7.7), encoded by KPK_0002 or KPK_1930 or KPK_3459 or KPK_3901 or KPK_4159 or KPK_4228 or KPK_4504 or KPK_4536 or KPK_4785 or KPK_5004 or KPK_5510.
- pyruvate + dGTP(3-) <=> H(+) + dGDP + phosphoenolpyruvate in the intracellular. dGTP:pyruvate 2-O-phosphotransferase (EC 2.7.1.40), encoded by KPK_1919 or KPK_2188 or KPK_1271.
- adenine + 5-phosphoribosyl diphosphate <=> diphosphate(3-) + AMP in the intracellular. AMP:diphosphate phospho-D-ribosyltransferase (EC 2.4.2.7, 2.4.2.8), encoded by KPK_4229 or MetaCyc_GI0B_4230_MONOMER.
- 2 H(+) + diphosphate(3-) + GMP(3-) + AMP <=> NH4(+) + 5'-xanthylate(2-) + ATP in the intracellular. Xanthosine-5'-phosphate:ammonia ligase (AMP-forming) (EC 6.3.4.1, 6.3.5.2), encoded by KPK_1284 or KPK_2540 or KPK_2577 or KPK_4458 or MetaCyc_GI0B_1285_MONOMER.
- H(+) + adenine + H2O <=> NH4(+) + hypoxanthine in the intracellular. Adenine aminohydrolase (EC 3.5.4.2), encoded by KPK_1614 or MetaCyc_GI0B_1615_MONOMER.
- hypoxanthine + 5-phosphoribosyl diphosphate <=> diphosphate(3-) + IMP(2-) in the intracellular. IMP:diphosphate phospho-D-ribosyltransferase (EC 2.4.2.8), encoded by KPK_4603 or MetaCyc_GI0B_4604_MONOMER.
- 2 H(+) + GMP(3-) + NADPH <=> IMP(2-) + NH4(+) + NADP(+) in the intracellular. inosine-5'-phosphate:NADP+ oxidoreductase (aminating) (EC 1.6.6.8, 1.7.1.7), encoded by KPK_4633 or MetaCyc_GI0B_4634_MONOMER.
- H(+) + NADH(2-) + 5'-xanthylate(2-) <=> IMP(2-) + H2O + NAD(+) in the intracellular. IMP:NAD+ oxidoreductase (EC 1.1.1.205), encoded by KPK_1283 or MetaCyc_GI0B_1284_MONOMER.
- H2O + ITP(3-) <=> H(+) + diphosphate(3-) + IMP(2-) in the intracellular. Inosine 5'-triphosphate pyrophosphohydrolase (EC 3.6.1.-, 3.6.1.19, 3.6.1.8), encoded by KPK_0997 or KPK_0721.
- IMP(2-) + H2O <=> 5-formamido-1-(5-phospho-D-ribosyl)imidazole-4-carboxamide(2-) in the intracellular. IMP 1,2-hydrolase (decyclizing) (EC 2.1.2.3, 3.5.4.10), encoded by KPK_5286 or MetaCyc_GI0B_5287_MONOMER.
- 10-formyltetrahydrofolate(2-) + 5-amino-1-(5-phospho-D-ribosyl)imidazole-4-carboxamide(2-) <=> 5-formamido-1-(5-phospho-D-ribosyl)imidazole-4-carboxamide(2-) + (6S)-5,6,7,8-tetrahydrofolate in the intracellular. 10-Formyltetrahydrofolate:5'-phosphoribosyl-5-amino-4-imidazolecarboxamide formyltransferase (EC 2.1.2.3), encoded by KPK_5286 or KPK_1309 or KPK_1925 or MetaCyc_GI0B_5287_MONOMER.
- ATP + 5-amino-1-(5-phospho-D-ribosyl)imidazole-4-carboxamide(2-) + formate <=> 5-formamido-1-(5-phospho-D-ribosyl)imidazole-4-carboxamide(2-) + ADP + phosphate in the intracellular. 5-formaminoimidazole-4-carboxamide-1-beta-D-ribofuranosyl 5'-monophosphate synthetase (EC 6.3.4.-), encoded by KPK_5286.
- H(+) + N(2)-formyl-N(1)-(5-phospho-D-ribosyl)glycinamide(2-) + (6S)-5,6,7,8-tetrahydrofolate <=> 10-formyltetrahydrofolate(2-) + N(1)-(5-phospho-D-ribosyl)glycinamide(1-) in the intracellular. 10-Formyltetrahydrofolate:5'-phosphoribosylglycinamide formyltransferase (EC 2.1.2.2), encoded by KPK_1309 or KPK_1925 or KPK_5286 or MetaCyc_GI0B_1310_MONOMER.
- H(+) + N(1)-(5-phospho-D-ribosyl)glycinamide(1-) + ADP + phosphate <=> glycine + ATP + 5-phosphonato-D-ribosylaminium(1-) in the intracellular. 5-Phospho-D-ribosylamine:glycine ligase (ADP-forming) (EC 6.3.4.13), encoded by KPK_5288 or MetaCyc_GI0B_5288_MONOMER.
- hypoxanthine + D-ribose 5-phosphate <=> IMP(2-) + H2O in the intracellular. 5'-Inosinate phosphoribohydrolase (EC 3.2.2.12), encoded by KPK_4603.
- 9H-xanthine + 5-phosphoribosyl diphosphate <=> diphosphate(3-) + 5'-xanthylate(2-) in the intracellular. XMP:pyrophosphate phosphoribosyltransferase (EC 2.4.2.22, 2.4.2.8), encoded by KPK_4603 or KPK_4482 or MetaCyc_GI0B_4483_MONOMER.
- guanine + 5-phosphoribosyl diphosphate <=> diphosphate(3-) + GMP(3-) in the intracellular. GMP:diphosphate 5-phospho-alpha-D-ribosyltransferase (EC 2.4.2.22, 2.4.2.7, 2.4.2.8), encoded by KPK_4603 or KPK_4482 or KPK_4229 or MetaCyc_GI0B_4604_MONOMER.
- guanosine + phosphate <=> GMP(3-) + H2O in the intracellular. Guanosine 5'-monophosphate phosphohydrolase (EC 3.1.3.1, 3.1.3.2, 3.1.3.25, 3.1.3.31, 3.1.3.5, 3.1.3.6, 3.6.1.11), encoded by KPK_1017 or KPK_1466 or KPK_4219 or KPK_4783.
- H(+) + GMP(3-) + ADP <=> ATP + guanosine in the intracellular. ATP:guanosine 5'-phosphotransferase (EC 2.7.1.73), encoded by KPK_4222 or MetaCyc_GI0B_4223_MONOMER.
- guanine + alpha-D-ribose 1-phosphate(2-) <=> guanosine + phosphate in the intracellular. guanosine:phosphate alpha-D-ribosyltransferase (EC 2.4.2.1, 2.4.2.15), encoded by KPK_4774 or MetaCyc_GI0B_4775_MONOMER.
- H2O + GTP <=> H(+) + diphosphate(3-) + GMP(3-) in the intracellular. GTP diphosphohydrolase (diphosphate-forming) (EC 3.5.4.25, 3.6.1.19, 3.6.1.55, 3.6.1.8, 3.6.1.9), encoded by KPK_0997 or KPK_0721.
- H(+) + ATP + sulfate <=> diphosphate(3-) + adenosine 5'-phosphosulfate in the intracellular. ATP:sulfate adenylyltransferase (EC 2.7.7.4), encoded by KPK_1009 or KPK_1010 or MetaCyc_GI0B_1010_MONOMER or MetaCyc_GI0B_1011_MONOMER.
- H(+) + 3'-phosphoadenosine-5'-phosphosulfate + ADP <=> adenosine 5'-phosphosulfate + ATP in the intracellular. ATP:adenylylsulfate 3'-phosphotransferase (EC 2.7.1.25), encoded by KPK_1011 or KPK_5060 or MetaCyc_GI0B_1012_MONOMER.
- H(+) + diphosphate(3-) + 5'-xanthylate(2-) <=> XTP(3-) + H2O in the intracellular. XTP pyrophosphohydrolase (EC 3.6.1.-, 3.6.1.19), encoded by KPK_0721.
- H2O + ATP <=> H(+) + diphosphate(3-) + AMP in the intracellular. ATP diphosphohydrolase (diphosphate-forming) (EC 3.6.1.8, 6.5.1.1, 6.5.1.3), encoded by KPK_0997.
- dITP + H2O <=> H(+) + diphosphate(3-) + dIMP in the intracellular. 2'-Deoxyinosine-5'-triphosphate pyrophosphohydrolase (EC 3.6.1.-, 3.6.1.19), encoded by KPK_0721.
- diphosphate(3-) + 3',5'-cyclic GMP(1-) <=> GTP in the intracellular. GTP diphosphate-lyase (cyclizing; 3',5'-cyclic-GMP-forming) (EC 4.6.1.1, 4.6.1.2), encoded by KPK_5373.
- 5-phosphoribosyl diphosphate + 5-amino-4-imidazolecarboxyamide <=> diphosphate(3-) + 5-amino-1-(5-phospho-D-ribosyl)imidazole-4-carboxamide(2-) in the intracellular. 1-(5'-Phosphoribosyl)-5-amino-4-imidazolecarboxamide:pyrophosphate phosphoribosyltransferase (EC 2.4.2.7), encoded by KPK_4229.
- (2S)-2-[5-amino-1-(5-O-phosphonato-beta-D-ribosyl)imidazole-4-carboxamido]succinate <=> 5-amino-1-(5-phospho-D-ribosyl)imidazole-4-carboxamide(2-) + fumarate(2-) in the intracellular. 1-(5'-Phosphoribosyl)-5-amino-4-(N-succinocarboxamide)-imidazole AMP-lyase (EC 4.3.2.2), encoded by KPK_1826 or KPK_3412 or MetaCyc_GI0B_1827_MONOMER or MetaCyc_GI0B_3413_MONOMER.
- H2O + 5'-xanthylate(2-) <=> xanthosine + phosphate in the intracellular. Xanthosine 5'-phosphate phosphohydrolase (EC 3.1.3.5), encoded by KPK_1017 or KPK_1466 or KPK_4219 or KPK_4783.
- 9H-xanthine + alpha-D-ribose 1-phosphate(2-) <=> xanthosine + phosphate in the intracellular. Xanthosine:orthophosphate ribosyltransferase (EC 2.4.2.-, 2.4.2.1), encoded by KPK_4774 or MetaCyc_GI0B_4775_MONOMER.
- H(+) + NADH(2-) + dioxygen + 7,9-dihydro-1H-purine-2,6,8(3H)-trione <=> 5-hydroxyisouric acid + H2O + NAD(+) in the intracellular. urate,NADH:oxygen oxidoreductase (5-hydroxyisourate forming) (EC 1.14.13.113), encoded by KPK_2712.
- H(+) + 5-hydroxy-2-oxo-4-ureido-2,5-dihydro-1H-imidazole-5-carboxylate <=> 5-hydroxyisouric acid + H2O in the intracellular. 5-hydroxyisourate amidohydrolase (EC 3.5.2.17), encoded by KPK_2708 or KPK_4107 or MetaCyc_GI0B_2709_MONOMER or MetaCyc_GI0B_4108_MONOMER.
- H2O + dioxygen + 7,9-dihydro-1H-purine-2,6,8(3H)-trione <=> 5-hydroxyisouric acid + hydrogen peroxide in the intracellular. Urate:oxygen oxidoreductase (EC 1.7.3.3), encoded by KPK_2712.
- H(+) + H2O + guanine <=> NH4(+) + 9H-xanthine in the intracellular. Guanine aminohydrolase (EC 3.5.4.3), encoded by KPK_2568 or MetaCyc_GI0B_2569_MONOMER.
- hypoxanthine + alpha-D-ribose 1-phosphate(2-) <=> inosine + phosphate in the intracellular. inosine:phosphate alpha-D-ribosyltransferase (EC 2.4.2.1, 2.4.2.15, 2.4.2.44), encoded by KPK_4774.
- H(+) + GTP + ADP <=> ATP + GDP(2-) in the intracellular. ATP:GDP phosphotransferase (EC 2.7.4.6, 2.7.4.8), encoded by KPK_1271 or KPK_1919 or KPK_2188 or MetaCyc_GI0B_1272_MONOMER.
- H(+) + H2O + GTP <=> H(+) + GDP(2-) + phosphate in the intracellular. GTP phosphohydrolase (EC 3.6.1.15, 3.6.1.3, 3.6.1.5, 3.6.5.-, 3.6.5.1, 3.6.5.2, 3.6.5.3, 3.6.5.4, 3.6.5.5, 3.6.5.6, 3.6.5.n1), encoded by MetaCyc_GI0B_528_MONOMER or MetaCyc_GI0B_4951_MONOMER or MetaCyc_GI0B_5098_MONOMER.
- H(+) + AMP + 5-phosphoribosyl diphosphate <=> ATP + D-ribose 5-phosphate in the intracellular. ATP:D-ribose-5-phosphate diphosphotransferase (EC 2.7.6.1), encoded by KPK_2065 or MetaCyc_GI0B_2066_MONOMER.
- alpha-D-ribose 1-phosphate(2-) <=> D-ribose 5-phosphate in the intracellular. D-Ribose 1,5-phosphomutase (EC 5.4.2.2, 5.4.2.7), encoded by KPK_4775 or KPK_3859 or MetaCyc_GI0B_4776_MONOMER.
- adenine + D-ribose 5-phosphate <=> AMP + H2O in the intracellular. AMP phosphoribohydrolase (EC 3.2.2.4), encoded by KPK_1745 or MetaCyc_GI0B_1746_MONOMER.
- H2O + ADP-D-ribose <=> 2 H(+) + AMP + D-ribose 5-phosphate in the intracellular. ADP-ribose ribophosphohydrolase (EC 3.6.1.-, 3.6.1.13, 3.6.1.21, 3.6.1.53), encoded by KPK_0674 or KPK_0348 or MetaCyc_GI0B_68_MONOMER or MetaCyc_GI0B_348_MONOMER or MetaCyc_GI0B_674_MONOMER.
- H(+) + (2S)-2-[5-amino-1-(5-O-phosphonato-beta-D-ribosyl)imidazole-4-carboxamido]succinate + ADP + phosphate <=> ATP + L-aspartate(1-) + 5-amino-1-(5-phosphonato-D-ribosyl)imidazole-4-carboxylate in the intracellular. 1-(5-Phosphoribosyl)-5-amino-4-carboxyimidazole:L-aspartate ligase (ADP-forming) (EC 6.3.2.6), encoded by KPK_1326 or MetaCyc_GI0B_1327_MONOMER.
- 5-amino-1-(5-phosphonato-D-ribosyl)imidazole-4-carboxylate <=> 5-carboxylatoamino-1-(5-O-phosphonato-D-ribosyl)imidazole(3-) in the intracellular. 5-carboxyamino-1-(5-phospho-D-ribosyl)imidazole carboxymutase (EC 5.4.99.18), encoded by KPK_4201 or MetaCyc_GI0B_4202_MONOMER.
- ATP + ADP <=> ATP + ADP in the intracellular. ATP:ADP phosphatransferase (EC 2.4.2.12, 2.7.4.6, 3.6.4.10), encoded by KPK_1271 or KPK_1919 or KPK_2188.
- AMP + ATP <=> 2 ADP in the intracellular. ATP:AMP phosphotransferase (EC 2.7.4.3), encoded by KPK_4224 or MetaCyc_GI0B_4225_MONOMER.
- H(+) + ATP + IDP <=> ITP(3-) + ADP in the intracellular. ATP:IDP phosphotransferase (EC 2.7.4.6), encoded by KPK_1271.
- 2 H(+) + guanosine 3',5'-bis(diphosphate) + phosphate <=> H(+) + guanosine 3'-diphosphate 5'-triphosphate + H2O in the intracellular. guanosine 3'-diphosphate 5'-triphosphate 5'-phosphohydrolase (EC 3.6.1.11, 3.6.1.40), encoded by KPK_1303 or KPK_5399 or MetaCyc_GI0B_5400_MONOMER.
- H(+) + AMP + guanosine 3'-diphosphate 5'-triphosphate <=> ATP + GTP in the intracellular. ATP:GTP 3'-diphosphotransferase (EC 2.7.6.5), encoded by KPK_0996 or MetaCyc_GI0B_997_MONOMER.
- 2 H(+) + 2 ADP <=> P(1),P(4)-bis(5'-adenosyl) tetraphosphate(4-) + H2O in the intracellular. P1,P4-bis(5'-adenosyl)-tetraphosphate nucleotidebisphosphohydrolase (EC 3.6.1.41), encoded by KPK_4696 or MetaCyc_GI0B_4697_MONOMER.
- H2O + 2',3'-cyclic GMP <=> H(+) + 3'-GMP in the intracellular. 2',3'-Cyclic GMP 3'-nucleotidohydrolase (EC 3.1.4.16), encoded by KPK_5062.
- H2O + 2',3'-cyclic AMP <=> H(+) + 3'-AMP in the intracellular. 2',3'-Cyclic AMP 3'-nucleotidohydrolase (EC 3.1.4.16), encoded by KPK_5062.
- H2O + ATP <=> H(+) + ADP + phosphate in the intracellular. ATP phosphohydrolase (EC 3.6.3.6), encoded by KPK_0997 or MetaCyc_GI0B_3578_MONOMER or MetaCyc_GI0B_490_MONOMER or MetaCyc_GI0B_1610_MONOMER or MetaCyc_GI0B_2536_MONOMER or MetaCyc_GI0B_5103_MONOMER or MetaCyc_GI0B_5531_MONOMER or MetaCyc_GI0B_5645_MONOMER.
- dIDP + ATP <=> dITP + ADP in the intracellular. ATP:dIDP phosphotransferase (EC 2.7.4.6), encoded by KPK_1271.
- H(+) + AMP + ADP <=> adenosine + ATP in the intracellular. ATP:adenosine 5'-phosphotransferase (EC 2.7.1.20, 2.7.1.74), encoded by KPK_1017 or KPK_1466 or KPK_4219 or KPK_4783.
- adenosine + phosphate <=> AMP + H2O in the intracellular. Adenosine 5'-monophosphate phosphohydrolase (EC 3.1.3.1, 3.1.3.2, 3.1.3.31, 3.1.3.5, 3.1.3.6, 3.6.1.11, 3.6.1.5, 3.6.1.9), encoded by KPK_1017 or KPK_1466 or KPK_4219 or KPK_4783.
- adenosine + phosphate <=> adenine + alpha-D-ribose 1-phosphate(2-) in the intracellular. Adenosine:phosphate alpha-D-ribosyltransferase (EC 2.4.2.1, 2.4.2.28), encoded by KPK_4774.
- H2O + adenosine <=> adenine + beta-D-ribose in the intracellular. Adenosine ribohydrolase (EC 3.2.2.1, 3.2.2.7, 3.2.2.8), encoded by KPK_4774.